One subsystem of protein (wtscott31/megasphaera-mjr8396c-gem), a genome-scale metabolic model of an organism or community that the file does not name: 3 reactions and 3 genes.

reaction | equation | compartment | EC | gene rule | PMID
ATP phosphohydrolase (protein-secreting) | H2O + ATP -> Phosphate + H+ + ADP | cytosol | 7.1.2.2 | WP_038445151.1 or WP_003806539.1 | -
UTP:ammonia ligase(ADP-forming) | ATP + NH3 + UTP -> Phosphate + 2 H+ + ADP + CTP | cytosol | 6.3.4.2 | WP_003809478.1 | -
UTP:L-glutamine amido-ligase (ADP-forming) | H2O + ATP + L-Glutamine + UTP -> Phosphate + 2 H+ + ADP + L-Glutamate + CTP | cytosol | 6.3.4.2 | WP_003809478.1 | -

Subsystem: UTP and CTP dephosphorylation II